Pyrimidine metabolism in Thermodesulfobacterium geofontis OPF15
Subsystem of KBase model GCF_000215975.1, a genome-scale metabolic model of Thermodesulfobacterium geofontis OPF15. It holds 27 reactions and 23 genes.
The model file names no subsystems; reactions are grouped by the subsystem or pathway that their identifiers have in BiGG, VMH, KEGG or MetaCyc, so a group may be only a fragment of its pathway.

- ATP + CMP + H+ <=> ADP + CDP in the cytosol. ATP:CMP phosphotransferase (EC 2.7.4.14, 2.7.4.25), encoded by TOPB45_RS07125.
- ATP + CDP <=> ADP + CTP in the cytosol. ATP:CDP phosphotransferase (EC 2.7.4.6), encoded by TOPB45_RS05220.
- CTP + trdrd => H2O + dCTP + trdox in the cytosol. 2'-Deoxyuridine 5'-triphosphate:oxydized-thioredoxin 2'-oxidoreductase (EC 1.17.4.2), encoded by TOPB45_RS03655.
- ATP + dCDP <=> ADP + dCTP in the cytosol. ATP:dCDP phosphotransferase (EC 2.7.4.6), encoded by TOPB45_RS05220.
- NADPH + H+ + trdox <=> NADP + trdrd in the cytosol. NADPH:oxidized-thioredoxin oxidoreductase (EC 1.6.4.5, 1.8.1.9), encoded by TOPB45_RS08325 and TOPB45_RS08290 and TOPB45_RS02040.
- UTP + trdrd => H2O + dUTP + trdox in the cytosol. 2'-Deoxyuridine 5'-triphosphate:oxydized-thioredoxin 2'-oxidoreductase (EC 1.17.4.2), encoded by TOPB45_RS03655.
- ATP + dUDP <=> ADP + dUTP in the cytosol. ATP:dUDP phosphotransferase (EC 2.7.4.6), encoded by TOPB45_RS05220.
- ATP + NH3 + UTP <=> ADP + Phosphate + CTP + 2 H+ in the cytosol. UTP:ammonia ligase(ADP-forming) (EC 6.3.4.2), encoded by TOPB45_RS08165.
- ATP + H+ + dCMP <=> ADP + dCDP in the cytosol. ATP:dCMP phosphotransferase (EC 2.7.4.14, 2.7.4.25), encoded by TOPB45_RS07125.
- PRPP + Orotate => PPi + H+ + Orotidylic acid in the cytosol. Orotidine-5'-phosphate:diphosphate phospho-alpha-D-ribosyl-transferase (EC 2.4.2.10), encoded by TOPB45_RS08530.
- H+ + Orotidylic acid => CO2 + UMP in the cytosol. orotidine-5'-phosphate carboxy-lyase (UMP-forming) (EC 4.1.1.23), encoded by TOPB45_RS06190.
- ATP + H+ + UMP => ADP + UDP in the cytosol. ATP:UMP phosphotransferase (EC 2.7.4.14, 2.7.4.22, 2.7.4.4), no gene assigned.
- H2O + S-Dihydroorotate <=> H+ + N-Carbamoyl-L-aspartate in the cytosol. (S)-Dihydroorotate amidohydrolase (EC 3.5.2.3), encoded by TOPB45_RS01380.
- ITP + Cytidine <=> CMP + H+ + IDP in the cytosol. ITP:cytidine 5'-phosphotransferase (EC 2.7.1.48), encoded by TOPB45_RS07125.
- H2O + UppppU => UTP + H+ + UMP in the cytosol. P1,P4-bis(5'-uridyl)-tetraphosphate uridylohydrolase (EC 3.6.1.17), encoded by TOPB45_RS06115.
- H2O + ATP + L-Glutamine + UTP => ADP + Phosphate + L-Glutamate + CTP + 2 H+ in the cytosol. UTP:L-glutamine amido-ligase (ADP-forming) (EC 6.3.4.2), encoded by TOPB45_RS08165.
- ATP + UDP <=> ADP + UTP in the cytosol. ATP:UDP phosphotransferase (EC 2.7.4.6), encoded by TOPB45_RS05220.
- H2O + 2 ATP + L-Glutamine + H2CO3 => 2 ADP + Phosphate + L-Glutamate + 2 H+ + Carbamoylphosphate in the cytosol. hydrogen-carbonate:L-glutamine amido-ligase (ADP-forming, carbamate-phosphorylating) (EC 6.3.5.5), encoded by TOPB45_RS06590 and TOPB45_RS02785.
- L-Aspartate + Carbamoylphosphate => Phosphate + H+ + N-Carbamoyl-L-aspartate in the cytosol. Carbamoyl-phosphate:L-aspartate carbamoyltransferase (EC 2.1.3.2), encoded by TOPB45_RS01375.
- ADP + dUDP => ATP + H+ + dUMP in the cytosol. ATP:dUMP phosphotransferase (EC 2.7.4.4, 2.7.4.9), no gene assigned.
- H2O + dUMP => Phosphate + Deoxyuridine in the cytosol. 2'-Deoxyuridine 5'-monophosphate phosphohydrolase (EC 3.1.3.5), encoded by TOPB45_RS02770.
- Phosphate + Deoxyuridine <=> Uracil + deoxyribose-1-phosphate in the cytosol. deoxyuridine:orthophosphate 2-deoxy-D-ribosyltransferase (EC 2.4.2.1, 2.4.2.23, 2.4.2.3), encoded by TOPB45_RS06000.
- Uracil + ribose-5-phosphate => H2O + Pseudouridine 5'-phosphate in the cytosol. uracil hydro-lyase (adding D-ribose 5-phosphate;pseudouridine-5'-phosphate-forming) (EC 3.2.-.-, 4.2.1.70), encoded by (TOPB45_RS05550 and TOPB45_RS03730) or (TOPB45_RS05910 and TOPB45_RS00800).
- Uracil + PRPP => PPi + H+ + UMP in the cytosol. UMP:diphosphate phospho-alpha-D-ribosyltransferase (EC 2.4.2.9), encoded by TOPB45_RS01495.
- 5-10-Methylenetetrahydrofolate + dUMP => dTMP + Dihydrofolate in the cytosol. 5,10-Methylenetetrahydrofolate:dUMP C-methyltransferase (EC 2.1.1.45), encoded by TOPB45_RS01520.
- ATP + H+ + dTMP <=> ADP + dTDP in the cytosol. ATP:dTMP phosphotransferase (EC 2.7.4.12, 2.7.4.13, 2.7.4.9), encoded by TOPB45_RS08460.
- ATP + dTDP <=> ADP + TTP in the cytosol. ATP:dTDP phosphotransferase (EC 2.7.4.6), encoded by TOPB45_RS05220.

Genes: TOPB45_RS07125, TOPB45_RS05220, TOPB45_RS03655, TOPB45_RS06190, TOPB45_RS08530, TOPB45_RS01380, TOPB45_RS05550, TOPB45_RS03730, TOPB45_RS05910, TOPB45_RS00800, TOPB45_RS01495, TOPB45_RS08165, TOPB45_RS01375, TOPB45_RS06115, TOPB45_RS06590, TOPB45_RS02785, TOPB45_RS02770, TOPB45_RS06000, TOPB45_RS08460, TOPB45_RS08325, TOPB45_RS08290, TOPB45_RS02040, TOPB45_RS01520